# De Novo Triacylglycerol Biosynthesis TG(18:3(9Z,12Z,15Z)/20:4(5Z,8Z,11Z,14Z)/24:1(15Z)) (SMP0067196, PW068206)

Organism: Mus musculus
Category: Metabolic

## Summary
A triglyceride (TG, triacylglycerol, TAG, or triacylglyceride) is an ester derived from glycerol and three fatty acids. Triglycerides are the main constituents of body fat in humans and other animals, as well as vegetable fat. They are also present in the blood to enable the bidirectional transference of adipose fat and blood glucose from the liver, and are a major component of human skin oils (Wikipedia). De novo biosynthesis of triglycerides is also known as the phosphatidic acid pathway, and it is mainly associated with the liver and adipose tissue. All membrane-localized enzymes are coloured dark green in the image. First, dihydroxyacetone phosphate (or glycerone phosphate) from glycolysis is used by the cytosolic enzyme glycerol-3-phosphate dehydrogenase [NAD(+)] to synthesize sn-glycerol 3-phosphate. Second, the mitochondrial outer membrane enzyme glycerol-3-phosphate acyltransferase esterifies an acyl-group to the sn-1 position of sn-glycerol 3-phosphate to form 1-acyl-sn-glycerol 3-phosphate (lysophosphatidic acid or LPA). The next three steps are localized to the endoplasmic reticulum membrane. The enzyme 1-acyl-sn-glycerol-3-phosphate acyltransferase converts LPA into phosphatidic acid (1,2-diacyl-sn-glycerol 3-phosphate) by esterifying an acyl-group to the sn-2 position of the glycerol backbone. Next, magnesium-dependent phosphatidate phosphatase catalyzes the conversion of phosphatidic acid into diacylglycerol. Last, the enzyme diacylglycerol O-acyltransferase synthesizes triacylglycerol from diacylglycerol and a fatty acyl-CoA.

## Reactions and transport
1. NADH + Dihydroxyacetone phosphate + Hydrogen Ion => NAD + Glycerol 3-phosphate; catalyst: Glycerol-3-phosphate dehydrogenase [NAD(+)], cytoplasmic (Gpd1)
2. alpha-Linolenoyl-CoA + Glycerol 3-phosphate => Coenzyme A + LPA(18:3(9Z,12Z,15Z)/0:0); catalyst: Glycerol-3-phosphate acyltransferase 1, mitochondrial (Gpam)
3. Transport: LPA(18:3(9Z,12Z,15Z)/0:0) [Mitochondrial Outer Membrane] => LPA(18:3(9Z,12Z,15Z)/0:0) [Endoplasmic Reticulum Membrane]
4. Arachidonyl-CoA + LPA(18:3(9Z,12Z,15Z)/0:0) => Coenzyme A + PA(18:3(9Z,12Z,15Z)/20:4(5Z,8Z,11Z,14Z)); catalyst: 1-acyl-sn-glycerol-3-phosphate acyltransferase beta (Agpat2)
5. Water + PA(18:3(9Z,12Z,15Z)/20:4(5Z,8Z,11Z,14Z)) => DG(18:3(9Z,12Z,15Z)/20:4(5Z,8Z,11Z,14Z)/0:0) + Phosphate; catalyst: Phosphatidate phosphatase LPIN1 (Lpin1)
6. DG(18:3(9Z,12Z,15Z)/20:4(5Z,8Z,11Z,14Z)/0:0) + Nervonoyl-CoA => Coenzyme A + TG(18:3(9Z,12Z,15Z)/20:4(5Z,8Z,11Z,14Z)/24:1(15Z)); catalyst: Diacylglycerol O-acyltransferase 1 (Dgat1)

## Linked pathways
Glycolysis via Dihydroxyacetone phosphate

## Proteins
Diacylglycerol O-acyltransferase 1 (Dgat1, Q9Z2A7); Glycerol-3-phosphate acyltransferase 1, mitochondrial (Gpam, Q61586); Phosphatidate phosphatase LPIN1 (Lpin1, Q91ZP3); 1-acyl-sn-glycerol-3-phosphate acyltransferase beta (Agpat2, Q8K3K7); Glycerol-3-phosphate dehydrogenase [NAD(+)], cytoplasmic (Gpd1, P13707)

## Metabolites
Arachidonyl-CoA; Coenzyme A; DG(18:3(9Z,12Z,15Z)/20:4(5Z,8Z,11Z,14Z)/0:0); Dihydroxyacetone phosphate; Glycerol 3-phosphate; Hydrogen Ion; LPA(18:3(9Z,12Z,15Z)/0:0); NAD; NADH; Nervonoyl-CoA; PA(18:3(9Z,12Z,15Z)/20:4(5Z,8Z,11Z,14Z)); Phosphate; TG(18:3(9Z,12Z,15Z)/20:4(5Z,8Z,11Z,14Z)/24:1(15Z)); Water; alpha-Linolenoyl-CoA

## References
PMID 8944226